Folate biosynthesis in Modestobacter italicus
Subsystem of KBase model GCF_000306785.1, a genome-scale metabolic model of Modestobacter italicus. It holds 13 reactions and 12 genes.
The model file names no subsystems; reactions are grouped by the subsystem or pathway that their identifiers have in BiGG, VMH, KEGG or MetaCyc, so a group may be only a fragment of its pathway.

reaction | equation | compartment | EC | gene rule | PMID
chorismate:L-glutamine aminotransferase | L-Glutamine + Chorismate <=> L-Glutamate + ADC | cytosol | 2.6.1.85 | MODMU_RS00165 or MODMU_RS00165 or (MODMU_RS14745 and MODMU_RS13700) | -
7,8-dihydropteroate:L-glutamate ligase (ADP-forming) | ATP + L-Glutamate + Dihydropteroate => ADP + Phosphate + H+ + Dihydrofolate | cytosol | 6.3.2.12, 6.3.2.17 | MODMU_RS08220 | -
Tetrahydrofolate:L-glutamate gamma-ligase (ADP-forming) | ATP + L-Glutamate + Tetrahydrofolate => ADP + Phosphate + H+ + THF-L-glutamate | cytosol | 6.3.2.17 | MODMU_RS08220 | -
4-amino-4-deoxychorismate pyruvate-lyase | ADC => Pyruvate + H+ + ABEE | cytosol | 4.1.3.38 | MODMU_RS23870 and MODMU_RS14745 and MODMU_RS13700 | -
2-amino-4-hydroxy-6-hydroxymethyl-7,8-dihydropteridine-diphosphate:4-aminobenzoate 2-amino-4-hydroxydihydropteridine-6-methenyltransferase | ABEE + 2-Amino-4-hydroxy-6-hydroxymethyl-7-8-dihydropteridinediphosphate => PPi + H+ + Dihydropteroate | cytosol | 2.5.1.15 | MODMU_RS03510 | -
2-amino-4-hydroxy-6-hydroxymethyl-7,8-dihydropteridine:4-aminobenzoate 2-amino-4-hydroxydihydropteridine-6-methenyltransferase | ABEE + 6-hydroxymethyl dihydropterin <=> H2O + Dihydropteroate | cytosol | 2.5.1.15 | MODMU_RS03510 | -
GTP 8,9-hydrolase | H2O + GTP => Formamidopyrimidine nucleoside triphosphate | cytosol | 3.5.4.16 | MODMU_RS03505 | -
formamidopyrimidine nucleoside triphosphate amidohydrolase | H2O + Formamidopyrimidine nucleoside triphosphate <=> Formate + H+ + 2,5-Diaminopyrimidine nucleoside triphosphate | cytosol | 3.5.4.16 | MODMU_RS03505 | -
2,5-Diaminopyrimidine nucleoside triphosphate mutase | 2,5-Diaminopyrimidine nucleoside triphosphate <=> 2,5-Diamino-6-(5'-triphosphoryl-3',4'-trihydroxy-2'-oxopentyl)- amino-4-oxopyrimidine | cytosol | 3.5.4.16 | MODMU_RS03505 | -
2-Amino-4-hydroxy-6-(erythro-1,2,3-trihydroxypropyl) dihydropteridine triphosphate hydrolase | 2,5-Diamino-6-(5'-triphosphoryl-3',4'-trihydroxy-2'-oxopentyl)- amino-4-oxopyrimidine => H2O + 7,8-Dihydroneopterin 3'-triphosphate | cytosol | 3.5.4.16 | MODMU_RS03505 | -
2-Amino-4-hydroxy-6-(erythro-1,2,3-trihydroxypropyl) dihydropteridine triphosphate phosphohydrolase (alkaline optimum) | 3 H2O + 7,8-Dihydroneopterin 3'-triphosphate => 3 Phosphate + 3 H+ + Dihydroneopterin | cytosol | 3.1.3.1 | MODMU_RS09155 and MODMU_RS13560 and MODMU_RS19965 | -
2-amino-4-hydroxy-6-(D-erythro-1,2,3-trihydroxypropyl)-7,8-dihydropteridine glycolaldehyde-lyase | Dihydroneopterin <=> Glycolaldehyde + 6-hydroxymethyl dihydropterin | cytosol | 4.1.2.25 | MODMU_RS03515 | -
ATP:2-amino-4-hydroxy-6-hydroxymethyl-7,8-dihydropteridine 6'-pyrophosphotransferase | ATP + 6-hydroxymethyl dihydropterin <=> AMP + H+ + 2-Amino-4-hydroxy-6-hydroxymethyl-7-8-dihydropteridinediphosphate | cytosol | 2.7.6.3 | MODMU_RS03520 | -

Genes: MODMU_RS03510, MODMU_RS03515, MODMU_RS03505, MODMU_RS03520, MODMU_RS09155, MODMU_RS13560, MODMU_RS19965, MODMU_RS23870, MODMU_RS14745, MODMU_RS13700, MODMU_RS00165, MODMU_RS08220